Naphthalene degradation in Staphylococcus aureus M0633
Subsystem of AGORA2 Staphylococcus aureus M0633, a genome-scale metabolic model of Staphylococcus aureus M0633, version 2.01. It holds 3 reactions and 1 gene.

1. salicylate,NADH:oxygen oxidoreductase, EC 1.14.13.1
   4-Hydroxymethylsalicylate + 2 H+ + NADH + O2 → 4-Hydroxymethylcatechol + CO2 + H2O + NAD+  (cytosol)
   Genes: UIQ_RS15745
   MetaNetX MNXR74932

2. salicylate,NADH:oxygen oxidoreductase, EC 1.14.13.1
   2 H+ + m-Cresotic acid + NADH + O2 → 4-Methylcatechol + CO2 + H2O + NAD+  (cytosol)
   Genes: UIQ_RS15745
   MetaNetX MNXR60327

3. salicylate,NADH:oxygen oxidoreductase, EC 1.14.13.1
   3-Methylsalicylate + 2 H+ + NADH + O2 → 3-Methylcatechol + CO2 + H2O + NAD+  (cytosol)
   Genes: UIQ_RS15745
   MetaNetX MNXR60320